Proline, 4-hydroxyproline uptake and utilization in Geobacillus kaustophilus HTA426
Subsystem of Geobacillus kaustophilus HTA426 SEED model (ModelSEED/ProjectNotebooks), a genome-scale metabolic model of Geobacillus kaustophilus HTA426. It holds 3 reactions and 4 genes.

1. L-Glutamate 5-semialdehyde:NAD+ oxidoreductase (rxn00183), EC 1.5.1.12
   H2O + NAD + L-Glutamate5-semialdehyde ⇌ NADH + L-Glutamate + 2 H+  (cytosol)
   Genes: (peg.1485) or (peg.2728)

2. Proline dehydrogenase (rxn09188), EC 1.5.99.8
   FAD + L-Proline ⇌ FADH2 + 1-Pyrroline-5-carboxylate  (cytosol)
   Genes: (peg.2727) or (peg.3008)

3. trans-4-Hydroxy-L-proline:NAD+ oxidoreductase (rxn02359), EC 1.5.1.12
   FAD + trans-4-Hydroxy-L-proline ⇌ FADH2 + 3-Hydroxy-L-1-pyrroline-5-carboxylate  (cytosol)
   Genes: (peg.2727) or (peg.3008)

Genes: peg.1485, peg.2728, peg.2727, peg.3008